Pathway: Pantothenate and CoA biosynthesis - Jeotgalibaca sp. MA1X17-3
KEGG pathway jem00770
Organism: Jeotgalibaca sp. MA1X17-3 (Prokaryotes > Bacteria > Bacilli > Jeotgalibaca)
Genes are placed on KEGG's reference pathway by orthology. The organism may not use every step.
Class: Metabolism > Metabolism of cofactors and vitamins

Coenzyme A biosynthesis, pantothenate => CoA (module M00120, complete in this genome)
Step 1: Pantothenate => D-4'-Phosphopantothenate. ATP + Pantothenate <=> ADP + D-4'-Phosphopantothenate (R03018, EC 2.7.1.33). Catalysed by type I pantothenate kinase: coaA (LZ578_04905).
Step 2: D-4'-Phosphopantothenate => (R)-4'-Phosphopantothenoyl-L-cysteine. CTP + D-4'-Phosphopantothenate + L-Cysteine <=> CMP + Diphosphate + (R)-4'-Phosphopantothenoyl-L-cysteine (R04231, EC 6.3.2.5). Catalysed by phosphopantothenoylcysteine decarboxylase / phosphopantothenate---cysteine ligase: coaBC (LZ578_06970).
Step 3: (R)-4'-Phosphopantothenoyl-L-cysteine => Pantetheine 4'-phosphate. (R)-4'-Phosphopantothenoyl-L-cysteine <=> Pantetheine 4'-phosphate + CO2 (R03269, EC 4.1.1.36). Catalysed by phosphopantothenoylcysteine decarboxylase / phosphopantothenate---cysteine ligase: coaBC.
Step 4: Pantetheine 4'-phosphate <=> Dephospho-CoA. ATP + Pantetheine 4'-phosphate <=> Diphosphate + Dephospho-CoA (R03035, EC 2.7.7.3). Catalysed by pantetheine-phosphate adenylyltransferase: coaD (LZ578_08095).
Step 5: Dephospho-CoA => CoA. ATP + Dephospho-CoA <=> ADP + CoA (R00130, EC 2.7.1.24). Catalysed by dephospho-CoA kinase: coaE (LZ578_09270).

Further reactions
  2-Dehydropantoate <=> (R)-Pantoate. (R)-Pantoate + NADP+ <=> 2-Dehydropantoate + NADPH + H+ (R02472, EC 1.1.1.169). Catalysed by 2-dehydropantoate 2-reductase: LZ578_02685.
  L-Valine <=> 3-Methyl-2-oxobutanoic acid. L-Valine + 2-Oxoglutarate <=> 3-Methyl-2-oxobutanoic acid + L-Glutamate (R01214, EC 2.6.1.42). Catalysed by branched-chain amino acid aminotransferase: LZ578_05660.
  CoA + Apo-[acyl-carrier protein] => Acyl-carrier protein + Adenosine 3',5'-bisphosphate. CoA + Apo-[acyl-carrier protein] <=> Adenosine 3',5'-bisphosphate + Acyl-carrier protein (R01625, EC 2.7.8.7). Catalysed by holo-[acyl-carrier protein] synthase: acpS (LZ578_01965).
  Pantetheine => Pantetheine 4'-phosphate. ATP + Pantetheine <=> ADP + Pantetheine 4'-phosphate (R02971, EC 2.7.1.33). Catalysed by type I pantothenate kinase: coaA.
  N-((R)-Pantothenoyl)-L-cysteine => (R)-4'-Phosphopantothenoyl-L-cysteine. ATP + N-((R)-Pantothenoyl)-L-cysteine <=> ADP + (R)-4'-Phosphopantothenoyl-L-cysteine (R04391, EC 2.7.1.33). Catalysed by type I pantothenate kinase: coaA.

Modules complete in this genome
  Coenzyme A biosynthesis, pantothenate => CoA (M00120)
